Tyrosine metabolism in Klebsiella pneumoniae subsp. pneumoniae MGH 78578
Subsystem of Published model iYL1228, a genome-scale metabolic model of Klebsiella pneumoniae subsp. pneumoniae MGH 78578. It holds 2 reactions and 2 genes.
The model file names no subsystems; reactions are grouped by the subsystem or pathway that their identifiers have in BiGG, VMH, KEGG or MetaCyc, so a group may be only a fragment of its pathway.

1. 2-hydroxyhepta-2,4-diene-1,7-dioate isomerase (HHDDI)
   2-Hydroxyhepta-2,4-dienedioate <=> 2-oxo-hept-3-ene-1,7-dioic acid  (cytoplasm)
   Genes: KPN_04788

2. 2-oxo-hept-3-ene-1,7-dioate hydratase (OHEDH), EC 4.2.1.-
   2-oxo-hept-3-ene-1,7-dioic acid + H2O => 2,4-Dihydroxyhept-2-enedioate  (cytoplasm)
   Genes: KPN_04784

Genes: KPN_04788, KPN_04784